P2_A5 (Mvgnu/glyclact): Aromatic Compound degradation
Organism: an organism or community that the file does not name
3 reactions.
The model file names no subsystems; reactions are grouped by the subsystem or pathway that their identifiers have in BiGG, VMH, KEGG or MetaCyc, so a group may be only a fragment of its pathway.

1. Benzoate CoA ligase, EC 6.2.1.25
   ATP + Benzoate + CoA + 4 H+ → AMP + Benzoyl-CoA + Diphosphate  (cytosol)

2. Benzoylsuccinyl-CoA thiolase
   CoA + 4 H+ + O-Succinylbenzoyl-CoA ⇌ Benzoyl-CoA + Succinyl-CoA  (cytosol)

3. 4-hydroxybenzaldehyde dehydrogenase, EC 1.2.1.28, 1.2.1.64
   4-Hydroxybenzaldehyde + H2O + NAD+ ⇌ 4-Hydroxybenzoate + 2 H+ + NADH  (cytosol)